Folate biosynthesis in an organism or community that the file does not name
Subsystem of SRR9274948.asm1 (Gibbons-Lab/2021_microbiome_course_data), a genome-scale metabolic model of an organism or community that the file does not name. It holds 5 reactions and 3 genes.
The model file names no subsystems; reactions are grouped by the subsystem or pathway that their identifiers have in BiGG, VMH, KEGG or MetaCyc, so a group may be only a fragment of its pathway.

1. Dihydrofolate:NAD+ oxidoreductase, EC 1.5.1.3
   Folate + H+ + Nicotinamide adenine dinucleotide - reduced -> 7,8-Dihydrofolate + Nicotinamide adenine dinucleotide  (cytosol)
   Genes: k141_47_142
   KEGG R02235; MetaNetX MNXR97399

2. Dihydroneopterin aldolase
   Dihydroneopterin -> 2 Amino 4 hydroxy 6 hydroxymethyl 7 8 dihydropteridine + Glycolaldehyde  (cytosol)
   Genes: k141_47_164
   MetaNetX MNXR138235

3. Dihydropteroate synthase
   2 Amino 4 hydroxy 6 hydroxymethyl 7 8 dihydropteridine + 4-Aminobenzoate -> Dihydropteroate + H2O  (cytosol)
   Genes: k141_47_163
   MetaNetX MNXR142732

4. 5,6,7,8-Tetrahydrofolate:NAD+ oxidoreductase, EC 1.5.1.3
   Folate + 2 H+ + 2 Nicotinamide adenine dinucleotide - reduced -> 2 Nicotinamide adenine dinucleotide + 5,6,7,8-Tetrahydrofolate  (cytosol)
   Genes: k141_47_142
   KEGG R00937; MetaNetX MNXR104809

5. 5,6,7,8-Tetrahydrofolate:NADP+ oxidoreductase, EC 1.5.1.3
   Folate + 2 H+ + 2 Nicotinamide adenine dinucleotide phosphate - reduced -> 2 Nicotinamide adenine dinucleotide phosphate + 5,6,7,8-Tetrahydrofolate  (cytosol)
   Genes: k141_47_142
   KEGG R00940; MetaNetX MNXR104810